Metabolic pathways - Stutzerimonas kunmingensis (part 8 of 8)
KEGG pathway pkg01100
Organism: Stutzerimonas kunmingensis (Prokaryotes > Bacteria > other Gammaproteobacteria > Stutzerimonas)
Genes are placed on KEGG's reference pathway by orthology. The organism may not use every step.

Further reactions:
- Carboxyspermidine <=> Spermidine. Carboxyspermidine <=> Spermidine + CO2 (R09081, EC 4.1.1.96). Catalysed by carboxynorspermidine decarboxylase: LW136_05045.
- 3,4-Dihydroxymandelaldehyde <=> 3,4-Dihydroxyphenylethyleneglycol. 3,4-Dihydroxyphenylethyleneglycol + NAD+ <=> 3,4-Dihydroxymandelaldehyde + NADH + H+ (R04880, EC 1.1.1.1). Catalysed by S-(hydroxymethyl)glutathione dehydrogenase / alcohol dehydrogenase: LW136_04245, LW136_08730; alcohol dehydrogenase, propanol-preferring: adhP, LW136_22290; alcohol dehydrogenase: yiaY (LW136_02915).
- Creatinine <=> Creatine. Creatinine + H2O <=> Creatine (R01884, EC 3.5.2.10). Catalysed by creatinine amidohydrolase: LW136_11205.
- Creatinine <=> N-Methylhydantoin. Creatinine + H2O <=> N-Methylhydantoin + Ammonia (R02922, EC 3.5.4.21). Catalysed by cytosine/creatinine deaminase: codA.
- L-Glutamate 5-semialdehyde <=> L-Glutamate. L-Glutamate 5-semialdehyde + NAD+ + H2O <=> L-Glutamate + NADH + H+ (R00245, EC 1.2.1.88). Catalysed by RHH-type transcriptional regulator, proline utilization regulon repressor / proline dehydrogenase / delta 1-pyrroline-5-carboxylate dehydrogenase: putA.
- 3'-Phosphoadenylyl sulfate <=> Adenylyl sulfate. 3'-Phosphoadenylyl sulfate + H2O <=> Adenylyl sulfate + Orthophosphate (R00508, EC 3.1.3.7). Catalysed by 3'(2'), 5'-bisphosphate nucleotidase: cysQ (LW136_20650).
- UDP-L-arabinose <=> UDP-L-arabinofuranose (R09009, EC 5.4.99.9). Catalysed by UDP-galactopyranose mutase: glf.
- sn-Glycerol 3-phosphate <=> Glycerone phosphate. sn-Glycerol 3-phosphate + NAD+ <=> Glycerone phosphate + NADH + H+ (R00842, EC 1.1.1.94). Catalysed by glycerol-3-phosphate dehydrogenase (NAD(P)+): LW136_10645.
- sn-Glycerol 3-phosphate <=> Glycerone phosphate. sn-Glycerol 3-phosphate + NADP+ <=> Glycerone phosphate + NADPH + H+ (R00844, EC 1.1.1.94). Catalysed by glycerol-3-phosphate dehydrogenase (NAD(P)+): LW136_10645.
- sn-Glycerol 3-phosphate <=> Glycerol. ATP + Glycerol <=> ADP + sn-Glycerol 3-phosphate (R00847, EC 2.7.1.30). Catalysed by glycerol kinase: glpK (LW136_08935).
- sn-Glycerol 3-phosphate <=> Glycerone phosphate. sn-Glycerol 3-phosphate + FAD <=> Glycerone phosphate + FADH2 (R00848, EC 1.1.5.3). Catalysed by glycerol-3-phosphate dehydrogenase: glpD (LW136_08925), glpD (LW136_15910).
- sn-Glycerol 3-phosphate <=> 1-Acyl-sn-glycerol 3-phosphate. Acyl phosphate + sn-Glycerol 3-phosphate <=> 1-Acyl-sn-glycerol 3-phosphate + Orthophosphate (R12241, EC 2.3.1.275). Catalysed by acyl phosphate:glycerol-3-phosphate acyltransferase: plsY (LW136_19150).
- 1,2-Diacyl-sn-glycerol <=> Phosphatidate. ATP + 1,2-Diacyl-sn-glycerol <=> ADP + Phosphatidate (R02240, EC 2.7.1.107). Catalysed by diacylglycerol kinase (ATP): LW136_11960, LW136_18070.
- 3-(Methylthio)propanoate <=> 1,2-Dihydroxy-5-(methylthio)pent-1-en-3-one. 1,2-Dihydroxy-5-(methylthio)pent-1-en-3-one + Oxygen <=> 3-(Methylthio)propanoate + Formate + CO (R07363, EC 1.13.11.53). Catalysed by 1,2-dihydroxy-3-keto-5-methylthiopentene dioxygenase: LW136_13660.
- Phytic acid <=> D-myo-Inositol 1,2,4,5,6-pentakisphosphate. Phytic acid + H2O <=> D-myo-Inositol 1,2,4,5,6-pentakisphosphate + Orthophosphate (R03371, EC 3.1.3.8). Catalysed by 3-phytase: LW136_10910.
- Ethanolamine <=> Acetaldehyde. Ethanolamine <=> Acetaldehyde + Ammonia (R00749, EC 4.3.1.7). Catalysed by ethanolamine ammonia-lyase large subunit: LW136_02900; ethanolamine ammonia-lyase small subunit: eutC (LW136_02895).
- CDP-diacylglycerol <=> Phosphatidylglycerophosphate. CDP-diacylglycerol + sn-Glycerol 3-phosphate <=> CMP + Phosphatidylglycerophosphate (R01801, EC 2.7.8.5). Catalysed by CDP-diacylglycerol---glycerol-3-phosphate 3-phosphatidyltransferase: pgsA (LW136_11795).
- Cardiolipin <=> Phosphatidylglycerol. 2 Phosphatidylglycerol <=> Cardiolipin + Glycerol (R07390, EC 2.7.8.-). Catalysed by cardiolipin synthase A/B: clsB (LW136_12155), LW136_16565.
- Cardiolipin <=> Phosphatidylglycerol. Phosphatidylglycerol + Phosphatidylethanolamine <=> Cardiolipin + Ethanolamine (R11062, EC 2.7.8.-). Catalysed by cardiolipin synthase C: family.
- D-Glucose 6-phosphate <=> D-Glucose. ATP + D-Glucose <=> ADP + D-Glucose 6-phosphate (R00299, EC 2.7.1.2). Catalysed by glucokinase: LW136_13725, LW136_15095.
- D-Glucose 6-phosphate <=> D-Fructose 6-phosphate (R00771, EC 5.3.1.9). Catalysed by glucose-6-phosphate isomerase: pgi.
- Glutathione <=> Cys-Gly. Glutathione + H2O <=> Cys-Gly + L-Glutamate (R00494, EC 3.4.19.13). Catalysed by gamma-glutamyltranspeptidase / glutathione hydrolase: ggt (LW136_01285), ggt (LW136_06825).
- Cys-Gly <=> Glycine + L-Cysteine. Cys-Gly + H2O <=> L-Cysteine + Glycine (R00899, EC 3.4.11.1, 3.4.11.2). Catalysed by leucyl aminopeptidase: LW136_05910; aminopeptidase N: pepN (LW136_13575).
- Glutathione <=> (5-L-Glutamyl)-L-amino acid. Glutathione + L-Amino acid <=> Cys-Gly + (5-L-Glutamyl)-L-amino acid (R01262, EC 2.3.2.2). Catalysed by gamma-glutamyltranspeptidase / glutathione hydrolase: ggt.
- Glutathione <=> R-S-Glutathione. RX + Glutathione <=> Halide + R-S-Glutathione (R03522, EC 2.5.1.18). Catalysed by glutathione S-transferase: LW136_05405, LW136_13025, LW136_13865, LW136_14295, LW136_15345, LW136_16190.
- R-S-Glutathione <=> R-S-Cysteinylglycine. R-S-Glutathione + H2O <=> R-S-Cysteinylglycine + L-Glutamate (R03916, EC 2.3.2.2). Catalysed by gamma-glutamyltranspeptidase / glutathione hydrolase: ggt.
- R-S-Cysteinylglycine <=> S-Substituted L-cysteine. R-S-Cysteinylglycine + H2O <=> S-Substituted L-cysteine + Glycine (R04951, EC 3.4.11.1, 3.4.11.2). Catalysed by leucyl aminopeptidase: LW136_05910; aminopeptidase N: pepN.
- Glutathione disulfide <=> Glutathione. 2 Glutathione + NADP+ <=> Glutathione disulfide + NADPH + H+ (R00115, EC 1.8.1.7). Catalysed by glutathione reductase (NADPH): gorA (LW136_11935).
- Glutathione disulfide <=> Glutathione. Hydrogen peroxide + 2 Glutathione <=> Glutathione disulfide + 2 H2O (R00274, EC 1.11.1.9). Catalysed by glutathione peroxidase: LW136_07740, LW136_14305, LW136_16640.
- Nitroalkane <=> Nitrite. Ethylnitronate + Oxygen + Reduced FMN <=> Acetaldehyde + Nitrite + FMN + H2O (R00025, EC 1.13.12.16). Catalysed by nitronate monooxygenase: LW136_02080.
- Peptide <=> L-Proline. Peptide + H2O <=> L-Proline + Peptide (R00135, EC 3.4.11.5). Catalysed by proline iminopeptidase: pip (LW136_20605).
- 4-Hydroxy-2-oxoglutarate <=> Glyoxylate. 4-Hydroxy-2-oxoglutarate <=> Pyruvate + Glyoxylate (R00470, EC 4.1.3.42). Catalysed by 2-dehydro-3-deoxyphosphogluconate aldolase / (4S)-4-hydroxy-2-oxoglutarate aldolase: LW136_12990, LW136_15075.
- L-Asparagine <=> L-Aspartate. L-Asparagine + H2O <=> L-Aspartate + Ammonia (R00485, EC 3.5.1.1). Catalysed by L-asparaginase: LW136_21340.
- L-Asparagine <=> L-Aspartate. ATP + L-Aspartate + L-Glutamine + H2O <=> AMP + Diphosphate + L-Asparagine + L-Glutamate (R00578, EC 6.3.5.4). Catalysed by asparagine synthase (glutamine-hydrolysing): LW136_08165.
- ITP <=> IMP. ITP + H2O <=> IMP + Diphosphate (R00720, EC 3.6.1.66). Catalysed by XTP/dITP diphosphohydrolase: rdgB, LW136_08810; nucleoside triphosphate diphosphatase: mazG.
- ITP <=> IDP. ATP + IDP <=> ADP + ITP (R00722, EC 2.7.4.6). Catalysed by nucleoside-diphosphate kinase: ndk.
- Ethanol <=> Acetaldehyde. Ethanol + NADP+ <=> Acetaldehyde + NADPH + H+ (R00746, EC 1.1.1.2). Catalysed by alcohol dehydrogenase (NADP+): LW136_06105.
- Ethanol <=> Acetaldehyde. Ethanol + NAD+ <=> Acetaldehyde + NADH + H+ (R00754, EC 1.1.1.1). Catalysed by S-(hydroxymethyl)glutathione dehydrogenase / alcohol dehydrogenase: LW136_04245, LW136_08730; alcohol dehydrogenase, propanol-preferring: adhP, LW136_22290; alcohol dehydrogenase: yiaY; alcohol / (R,R)-butanediol / aldehyde dehydrogenase: LW136_02365.
- Mannitol <=> D-Fructose. Mannitol + NAD+ <=> D-Fructose + NADH + H+ (R00868, EC 1.1.1.67). Catalysed by mannitol 2-dehydrogenase: LW136_12325.
- ADP-ribose <=> D-Ribose 5-phosphate. ADP-ribose + H2O <=> AMP + D-Ribose 5-phosphate (R01054, EC 3.6.1.-). Catalysed by ADP compounds hydrolase: nudE (LW136_20655).
- O-Acetyl-L-homoserine <=> L-Homocysteine. O-Acetyl-L-homoserine + Hydrogen sulfide <=> L-Homocysteine + Acetate (R01287, EC 2.5.1.49). Catalysed by O-acetylhomoserine (thiol)-lyase: LW136_19300.
- 2-Oxosuccinamate <=> Oxaloacetate. 2-Oxosuccinamate + H2O <=> Oxaloacetate + Ammonia (R00348, EC 3.5.1.3). Catalysed by omega-amidase: LW136_06080.
- Acyl-[acyl-carrier protein] <=> trans-2,3-Dehydroacyl-[acyl-carrier protein]. Acyl-[acyl-carrier protein] + NADP+ <=> trans-2,3-Dehydroacyl-[acyl-carrier protein] + NADPH + H+ (R01404, EC 1.3.1.10). Catalysed by enoyl-[acyl-carrier protein] reductase I: fabI.
- 5-Methylcytosine <=> Thymine. 5-Methylcytosine + H2O <=> Thymine + Ammonia (R01411, EC 3.5.4.1). Catalysed by cytosine/creatinine deaminase: codA.
- Cob(I)alamin <=> Cobamide coenzyme. ATP + Cob(I)alamin <=> Triphosphate + Cobamide coenzyme (R01492, EC 2.5.1.17). Catalysed by cob(I)alamin adenosyltransferase: LW136_05440; cob(I)alamin adenosyltransferase: cobO.
- Deoxycytidine <=> dCMP. dCMP + H2O <=> Deoxycytidine + Orthophosphate (R01664, EC 3.1.3.5). Catalysed by 5'/3'-nucleotidase: surE.
- Pyridoxal <=> Pyridoxamine. Pyridoxamine + H2O + Oxygen <=> Pyridoxal + Ammonia + Hydrogen peroxide (R01710, EC 1.4.3.5). Catalysed by pyridoxamine 5'-phosphate oxidase: pdxH.
- Pyridoxal <=> Pyridoxine. Pyridoxine + Oxygen <=> Pyridoxal + Hydrogen peroxide (R01711, EC 1.4.3.5). Catalysed by pyridoxamine 5'-phosphate oxidase: pdxH.
- (R)-S-Lactoylglutathione <=> (R)-Lactate. (R)-S-Lactoylglutathione + H2O <=> Glutathione + (R)-Lactate (R01736, EC 3.1.2.6). Catalysed by hydroxyacylglutathione hydrolase: gloB (LW136_12610), LW136_16680.
- O-Acetyl-L-homoserine <=> L-Homoserine. Acetyl-CoA + L-Homoserine <=> CoA + O-Acetyl-L-homoserine (R01776, EC 2.3.1.31). Catalysed by homoserine O-acetyltransferase/O-succinyltransferase: LW136_01435, LW136_11175.
- O-Acetyl-L-homoserine <=> L-Homocysteine. O-Acetyl-L-homoserine + Thiosulfate + Thioredoxin + H+ <=> L-Homocysteine + Sulfite + Thioredoxin disulfide + Acetate (R02026). Catalysed by O-acetylhomoserine (thiol)-lyase: LW136_19300.
- Nicotinamide-beta-riboside <=> Nicotinamide D-ribonucleotide. Nicotinamide D-ribonucleotide + H2O <=> Nicotinamide-beta-riboside + Orthophosphate (R02323, EC 3.1.3.5). Catalysed by 5'/3'-nucleotidase: surE.
- Nicotinamide D-ribonucleotide <=> NAD+. NAD+ + H2O <=> AMP + Nicotinamide D-ribonucleotide (R00103, EC 3.6.1.22, 3.6.1.9). Catalysed by NAD+ diphosphatase: nudC; nucleoside triphosphate diphosphatase: mazG.
- Nicotinamide D-ribonucleotide <=> NAD+. ATP + Nicotinamide D-ribonucleotide <=> Diphosphate + NAD+ (R00137, EC 2.7.7.18). Catalysed by nicotinate-nucleotide adenylyltransferase: nadD.
- Nicotinamide D-ribonucleotide <=> Nicotinate D-ribonucleotide. Nicotinamide D-ribonucleotide + H2O <=> Nicotinate D-ribonucleotide + Ammonia (R02322, EC 3.5.1.42). Catalysed by nicotinamide-nucleotide amidase: LW136_08390, LW136_12090.
- Deoxyuridine <=> dUMP. dUMP + H2O <=> Deoxyuridine + Orthophosphate (R02102, EC 3.1.3.5). Catalysed by 5'/3'-nucleotidase: surE.
- (R)-S-Lactoylglutathione <=> Methylglyoxal. (R)-S-Lactoylglutathione <=> Glutathione + Methylglyoxal (R02530, EC 4.4.1.5). Catalysed by lactoylglutathione lyase: LW136_16195, gloA (LW136_16260).
- beta-D-Fructose 6-phosphate <=> alpha-D-Glucose 6-phosphate. alpha-D-Glucose 6-phosphate <=> beta-D-Fructose 6-phosphate (R02740, EC 5.3.1.9). Catalysed by glucose-6-phosphate isomerase: pgi.
- 3-Oxoacyl-[acyl-carrier protein] <=> (3R)-3-Hydroxyacyl-[acyl-carrier protein]. (3R)-3-Hydroxyacyl-[acyl-carrier protein] + NADP+ <=> 3-Oxoacyl-[acyl-carrier protein] + NADPH + H+ (R02767, EC 1.1.1.100). Catalysed by 3-oxoacyl-[acyl-carrier protein] reductase: LW136_05485, fabG.
- (3R)-3-Hydroxyacyl-[acyl-carrier protein] <=> trans-2,3-Dehydroacyl-[acyl-carrier protein]. (3R)-3-Hydroxyacyl-[acyl-carrier protein] <=> trans-2,3-Dehydroacyl-[acyl-carrier protein] + H2O (R10208, EC 4.2.1.59). Catalysed by 3-hydroxyacyl-[acyl-carrier protein] dehydratase / trans-2-decenoyl-[acyl-carrier protein] isomerase: fabA; 3-hydroxyacyl-[acyl-carrier-protein] dehydratase: fabZ.
- UDP-N-acetylmuramoyl-L-alanine <=> UDP-N-acetylmuramoyl-L-alanyl-D-glutamate. ATP + UDP-N-acetylmuramoyl-L-alanine + D-Glutamate <=> ADP + Orthophosphate + UDP-N-acetylmuramoyl-L-alanyl-D-glutamate (R02783, EC 6.3.2.9). Catalysed by UDP-N-acetylmuramoylalanine--D-glutamate ligase: murD (LW136_16870).
- UDP-N-acetylmuramoyl-L-alanyl-gamma-D-glutamyl-L-lysine <=> UDPMurNAc(oyl-L-Ala-D-gamma-Glu-L-Lys-D-Ala-D-Ala). ATP + UDP-N-acetylmuramoyl-L-alanyl-gamma-D-glutamyl-L-lysine + D-Alanyl-D-alanine <=> ADP + Orthophosphate + UDPMurNAc(oyl-L-Ala-D-gamma-Glu-L-Lys-D-Ala-D-Ala) (R04573, EC 6.3.2.10). Catalysed by UDP-N-acetylmuramoyl-tripeptide--D-alanyl-D-alanine ligase: LW136_16880.
- UDPMurNAc(oyl-L-Ala-D-gamma-Glu-L-Lys-D-Ala-D-Ala) <=> MurAc(oyl-L-Ala-D-gamma-Glu-L-Lys-D-Ala-D-Ala)-diphospho-undecaprenol. UDPMurNAc(oyl-L-Ala-D-gamma-Glu-L-Lys-D-Ala-D-Ala) + di-trans,poly-cis-Undecaprenyl phosphate <=> UMP + MurAc(oyl-L-Ala-D-gamma-Glu-L-Lys-D-Ala-D-Ala)-diphospho-undecaprenol (R05629, EC 2.7.8.13). Catalysed by phospho-N-acetylmuramoyl-pentapeptide-transferase: mraY.
- MurAc(oyl-L-Ala-D-gamma-Glu-L-Lys-D-Ala-D-Ala)-diphospho-undecaprenol <=> Undecaprenyl-diphospho-N-acetylmuramoyl-(N-acetylglucosamine)-L-alanyl-gamma-D-glutamyl-L-lysyl-D-alanyl-D-alanine. MurAc(oyl-L-Ala-D-gamma-Glu-L-Lys-D-Ala-D-Ala)-diphospho-undecaprenol + UDP-N-acetyl-alpha-D-glucosamine <=> Undecaprenyl-diphospho-N-acetylmuramoyl-(N-acetylglucosamine)-L-alanyl-gamma-D-glutamyl-L-lysyl-D-alanyl-D-alanine + UDP (R05662, EC 2.4.1.227). Catalysed by UDP-N-acetylglucosamine--N-acetylmuramyl-(pentapeptide) pyrophosphoryl-undecaprenol N-acetylglucosamine transferase: murG.
- XTP <=> Xanthosine 5'-phosphate. XTP + H2O <=> Xanthosine 5'-phosphate + Diphosphate (R02720, EC 3.6.1.66). Catalysed by XTP/dITP diphosphohydrolase: rdgB, LW136_08810.
- Pantetheine <=> Pantetheine 4'-phosphate. ATP + Pantetheine <=> ADP + Pantetheine 4'-phosphate (R02971, EC 2.7.1.33). Catalysed by type III pantothenate kinase: LW136_18885.
- Reduced coenzyme F420 <=> Coenzyme F420. Coenzyme F420 + Hydrogen <=> Reduced coenzyme F420 (R03025, EC 1.12.98.1). Catalysed by coenzyme F420 hydrogenase subunit beta: LW136_13985.
- UDP-N-acetylmuramoyl-L-alanine <=> UDP-N-acetylmuramate. ATP + UDP-N-acetylmuramate + L-Alanine <=> ADP + Orthophosphate + UDP-N-acetylmuramoyl-L-alanine (R03193, EC 6.3.2.8). Catalysed by UDP-N-acetylmuramate--alanine ligase: murC (LW136_16855).
- 2-Carboxy-2,5-dihydro-5-oxofuran-2-acetate <=> 2-Oxo-2,3-dihydrofuran-5-acetate. 2-Carboxy-2,5-dihydro-5-oxofuran-2-acetate <=> 2-Oxo-2,3-dihydrofuran-5-acetate + CO2 (R03470, EC 4.1.1.44). Catalysed by 4-carboxymuconolactone decarboxylase: LW136_06750, LW136_17980.
- 3'-AMP <=> Adenosine. 3'-AMP + H2O <=> Adenosine + Orthophosphate (R01562, EC 3.1.3.6). Catalysed by 5'/3'-nucleotidase: surE.
- 3'-UMP <=> Uridine. 3'-UMP + H2O <=> Uridine + Orthophosphate (R01877, EC 3.1.3.6). Catalysed by 5'/3'-nucleotidase: surE.
- Cyanate <=> Carbamate. Cyanate + H+ + HCO3- <=> CO2 + Carbamate (R03546, EC 4.2.1.104). Catalysed by cyanate lyase: cynS (LW136_03485).
- Carbamate <=> Carbamoyl phosphate. ATP + Carbamate <=> ADP + Carbamoyl phosphate (R01395, EC 6.3.5.5). Catalysed by carbamoyl-phosphate synthase large subunit: carB; carbamoyl-phosphate synthase small subunit: carA.
- Hydrogen selenide <=> Selenophosphoric acid. ATP + Hydrogen selenide + H2O <=> AMP + Selenophosphoric acid + Orthophosphate (R03595, EC 2.7.9.3). Catalysed by selenide, water dikinase: selD (LW136_10690).
- Selenophosphoric acid <=> L-Selenocysteinyl-tRNA(Sec). L-Seryl-tRNA(Sec) + Selenophosphoric acid <=> L-Selenocysteinyl-tRNA(Sec) + Orthophosphate (R08219, EC 2.9.1.1). Catalysed by L-seryl-tRNA(Ser) seleniumtransferase: selA (LW136_21490).
- Glutaminyl-tRNA <=> L-Glutamine. ATP + L-Glutamine + tRNA(Gln) <=> AMP + Diphosphate + Glutaminyl-tRNA (R03652, EC 6.1.1.18). Catalysed by glutaminyl-tRNA synthetase: LW136_11485.
- Phylloquinone <=> Phylloquinol. Phylloquinone + NADH + H+ <=> Phylloquinol + NAD+ (R03816, EC 1.6.5.2). Catalysed by NAD(P)H dehydrogenase (quinone): LW136_09060; NAD(P)H dehydrogenase (quinone): wrbA.
- Glutaminyl-tRNA <=> L-Glutamyl-tRNA(Gln). Glutaminyl-tRNA + L-Glutamate + Orthophosphate + ADP <=> L-Glutamyl-tRNA(Gln) + L-Glutamine + ATP + H2O (R03905, EC 6.3.5.7). Catalysed by aspartyl-tRNA(Asn)/glutamyl-tRNA(Gln) amidotransferase subunit A: gatA (LW136_17210); aspartyl-tRNA(Asn)/glutamyl-tRNA(Gln) amidotransferase subunit B: gatB (LW136_17215); aspartyl-tRNA(Asn)/glutamyl-tRNA(Gln) amidotransferase subunit C: gatC (LW136_17205).
- 3'-CMP <=> Cytidine. 3'-CMP + H2O <=> Cytidine + Orthophosphate (R02370, EC 3.1.3.6). Catalysed by 5'/3'-nucleotidase: surE.
- 2-Hydroxyglutarate <=> 2-Hydroxyglutaryl-CoA. Acetyl-CoA + 2-Hydroxyglutarate <=> Acetate + 2-Hydroxyglutaryl-CoA (R04000, EC 2.8.3.12). Catalysed by glutaconate CoA-transferase, subunit B: LW136_07085.
- 3-Hydroxyisovaleryl-CoA <=> 3-Methylcrotonyl-CoA. 3-Hydroxyisovaleryl-CoA <=> 3-Methylcrotonyl-CoA + H2O (R04137, EC 4.2.1.17). Catalysed by enoyl-CoA hydratase: LW136_10805; 3-hydroxyacyl-CoA dehydrogenase / enoyl-CoA hydratase / 3-hydroxybutyryl-CoA epimerase / enoyl-CoA isomerase: fadB.
- (2S,3S)-3-Hydroxy-2-methylbutanoyl-CoA <=> 2-Methylacetoacetyl-CoA. (2S,3S)-3-Hydroxy-2-methylbutanoyl-CoA + NAD+ <=> 2-Methylacetoacetyl-CoA + NADH + H+ (R04203, EC 1.1.1.35). Catalysed by 3-hydroxyacyl-CoA dehydrogenase / enoyl-CoA hydratase / 3-hydroxybutyryl-CoA epimerase / enoyl-CoA isomerase: fadB.
- (2S,3S)-3-Hydroxy-2-methylbutanoyl-CoA <=> 2-Methylbut-2-enoyl-CoA. (2S,3S)-3-Hydroxy-2-methylbutanoyl-CoA <=> 2-Methylbut-2-enoyl-CoA + H2O (R04204, EC 4.2.1.17). Catalysed by enoyl-CoA hydratase: LW136_10805; 3-hydroxyacyl-CoA dehydrogenase / enoyl-CoA hydratase / 3-hydroxybutyryl-CoA epimerase / enoyl-CoA isomerase: fadB.
- 2-Methylbut-2-enoyl-CoA <=> (S)-2-Methylbutanoyl-CoA. (S)-2-Methylbutanoyl-CoA + Acceptor <=> 2-Methylbut-2-enoyl-CoA + Reduced acceptor (R03172, EC 1.3.8.1, 1.3.8.7). Catalysed by butyryl-CoA dehydrogenase: LW136_10770; acyl-CoA dehydrogenase: LW136_03550, LW136_09770, LW136_12335.
- Selenohomocysteine <=> L-Selenomethionine. Selenohomocysteine + 5-Methyltetrahydropteroyltri-L-glutamate <=> L-Selenomethionine + Tetrahydropteroyltri-L-glutamate (R09365, EC 2.1.1.13, 2.1.1.14). Catalysed by 5-methyltetrahydrofolate--homocysteine methyltransferase: metH; 5-methyltetrahydropteroyltriglutamate--homocysteine methyltransferase: metE.
- L-Selenomethionine <=> Selenomethionyl-tRNA(Met). ATP + L-Selenomethionine + tRNA(Met) <=> AMP + Diphosphate + Selenomethionyl-tRNA(Met) (R04773, EC 6.1.1.10). Catalysed by methionyl-tRNA synthetase: metG (LW136_07510).
- Guanosine 3'-phosphate <=> Guanosine. Guanosine 3'-phosphate + H2O <=> Guanosine + Orthophosphate (R02148, EC 3.1.3.6). Catalysed by 5'/3'-nucleotidase: surE.
- Ethanol <=> Acetaldehyde. Ethanol + 2 Ferricytochrome c <=> 2 Ferrocytochrome c + Acetaldehyde + 2 H+ (R05198, EC 1.1.2.8). Catalysed by alcohol dehydrogenase (cytochrome c): LW136_12665, exaA (LW136_12695).
- trans-3-Chloroallyl aldehyde <=> trans-3-Chloro-2-propene-1-ol. trans-3-Chloro-2-propene-1-ol + NAD+ <=> trans-3-Chloroallyl aldehyde + NADH + H+ (R05233, EC 1.1.1.1). Catalysed by S-(hydroxymethyl)glutathione dehydrogenase / alcohol dehydrogenase: LW136_04245, LW136_08730; alcohol dehydrogenase, propanol-preferring: adhP, LW136_22290; alcohol dehydrogenase: yiaY.
- cis-3-Chloroallyl aldehyde <=> cis-3-Chloro-2-propene-1-ol. cis-3-Chloro-2-propene-1-ol + NAD+ <=> cis-3-Chloroallyl aldehyde + NADH + H+ (R05234, EC 1.1.1.1). Catalysed by S-(hydroxymethyl)glutathione dehydrogenase / alcohol dehydrogenase: LW136_04245, LW136_08730; alcohol dehydrogenase, propanol-preferring: adhP, LW136_22290; alcohol dehydrogenase: yiaY.
- Chloroacetaldehyde <=> 2-Chloroethanol. 2-Chloroethanol + 2 Ferricytochrome c <=> Chloroacetaldehyde + 2 Ferrocytochrome c + 2 H+ (R05285, EC 1.1.2.8). Catalysed by alcohol dehydrogenase (cytochrome c): LW136_12665, exaA.
- Biuret <=> Urea-1-carboxylate. Biuret + H2O <=> Urea-1-carboxylate + Ammonia (R05563, EC 3.5.1.84). Catalysed by biuret amidohydrolase: LW136_11200.
- D-Galactarate <=> 5-Dehydro-4-deoxy-D-glucarate. D-Galactarate <=> 5-Dehydro-4-deoxy-D-glucarate + H2O (R05608, EC 4.2.1.42). Catalysed by galactarate dehydratase: garD (LW136_01935); L-talarate/galactarate dehydratase: LW136_01895.
- L-Allothreonine <=> Glycine. L-Allothreonine <=> Glycine + Acetaldehyde (R06171, EC 4.1.2.48). Catalysed by threonine aldolase: ltaE, LW136_10195.
- 2-Fluorobenzoate <=> 2-Fluorocyclohexadiene-cis,cis-1,2-diol-1-carboxylate. 2-Fluorobenzoate + NADH + H+ + Oxygen <=> 2-Fluorocyclohexadiene-cis,cis-1,2-diol-1-carboxylate + NAD+ (R08100, EC 1.14.12.10). Catalysed by benzoate/toluate 1,2-dioxygenase subunit alpha: benA; benzoate/toluate 1,2-dioxygenase subunit beta: benB; benzoate/toluate 1,2-dioxygenase reductase component: LW136_09525.
- 3-Fluorobenzoate <=> 5-Fluorocyclohexadiene-cis,cis-1,2-diol-1-carboxylate. 3-Fluorobenzoate + NADH + H+ + Oxygen <=> 5-Fluorocyclohexadiene-cis,cis-1,2-diol-1-carboxylate + NAD+ (R08109, EC 1.14.12.10). Catalysed by benzoate/toluate 1,2-dioxygenase subunit alpha: benA; benzoate/toluate 1,2-dioxygenase subunit beta: benB; benzoate/toluate 1,2-dioxygenase reductase component: LW136_09525.
- 5-Fluorocyclohexadiene-cis,cis-1,2-diol-1-carboxylate <=> 4-Fluorocatechol. 5-Fluorocyclohexadiene-cis,cis-1,2-diol-1-carboxylate + NAD+ <=> 4-Fluorocatechol + NADH + CO2 + H+ (R08112, EC 1.3.1.25). Catalysed by dihydroxycyclohexadiene carboxylate dehydrogenase: LW136_09530.
- 4-Fluorocatechol <=> 3-Fluoro-cis,cis-muconate. 4-Fluorocatechol + Oxygen <=> 3-Fluoro-cis,cis-muconate (R08115, EC 1.13.11.1). Catalysed by catechol 1,2-dioxygenase: catA.
- 3-Fluoro-cis,cis-muconate <=> 4-Fluoromuconolactone (R08116, EC 5.5.1.1). Catalysed by muconate cycloisomerase: LW136_09540.
- 4-Fluorobenzoate <=> 4-Fluorocyclohexadiene-cis,cis-1,2-diol-1-carboxylate. 4-Fluorobenzoate + NADH + H+ + Oxygen <=> 4-Fluorocyclohexadiene-cis,cis-1,2-diol-1-carboxylate + NAD+ (R08110, EC 1.14.12.10). Catalysed by benzoate/toluate 1,2-dioxygenase subunit alpha: benA; benzoate/toluate 1,2-dioxygenase subunit beta: benB; benzoate/toluate 1,2-dioxygenase reductase component: LW136_09525.
- 4-Fluorocyclohexadiene-cis,cis-1,2-diol-1-carboxylate <=> 4-Fluorocatechol. 4-Fluorocyclohexadiene-cis,cis-1,2-diol-1-carboxylate + NAD+ <=> 4-Fluorocatechol + NADH + CO2 + H+ (R08113, EC 1.3.1.25). Catalysed by dihydroxycyclohexadiene carboxylate dehydrogenase: LW136_09530.
- Linamarin <=> Acetone cyanohydrin. Linamarin + H2O <=> Acetone cyanohydrin + beta-D-Glucose (R10040, EC 3.2.1.21). Catalysed by beta-glucosidase: bglX.
- (S)-2-Aminobutanoate <=> 2-Oxobutanoate. (S)-2-Aminobutanoate + 2-Oxoglutarate <=> 2-Oxobutanoate + L-Glutamate (R10991, EC 2.6.1.42). Catalysed by branched-chain amino acid aminotransferase: ilvE.
- (S)-2-Aminobutanoate <=> gamma-L-Glutamyl-L-2-aminobutyrate. ATP + L-Glutamate + (S)-2-Aminobutanoate <=> ADP + Orthophosphate + gamma-L-Glutamyl-L-2-aminobutyrate (R10993, EC 6.3.2.2). Catalysed by glutamate---cysteine ligase: gshA.
- gamma-L-Glutamyl-L-2-aminobutyrate <=> Ophthalmate. ATP + gamma-L-Glutamyl-L-2-aminobutyrate + Glycine <=> ADP + Orthophosphate + Ophthalmate (R10994, EC 6.3.2.3). Catalysed by glutathione synthase: gshB.
- H. pylori KDO2-lipid IVA <=> Stearoyl-KDO2-lipid IVA. Octadecanoyl-[acyl-carrier protein] + H. pylori KDO2-lipid IVA <=> Stearoyl-KDO2-lipid IVA + Acyl-carrier protein (R12193, EC 2.3.1.-). Catalysed by Kdo2-lipid IVA lauroyltransferase/acyltransferase: LW136_00060.
- Acyl-[acyl-carrier protein] <=> Acyl phosphate. Acyl-[acyl-carrier protein] + Orthophosphate <=> Acyl phosphate + Acyl-carrier protein (R12240, EC 2.3.1.274). Catalysed by phosphate acyltransferase: plsX (LW136_14745).
- Daidzin <=> Daidzein. Daidzin + H2O <=> Daidzein + beta-D-Glucose (R13051, EC 3.2.1.21). Catalysed by beta-glucosidase: bglX.
- Acyl-[acyl-carrier protein] + Malonyl-[acyl-carrier protein] <=> 3-Oxoacyl-[acyl-carrier protein] + CO2 + Acyl-carrier protein (R02768, EC 2.3.1.179, 2.3.1.41). Catalysed by 3-oxoacyl-[acyl-carrier-protein] synthase I: fabB, LW136_19380; 3-oxoacyl-[acyl-carrier-protein] synthase II: fabF, LW136_19395.

Other genes on the map:
- ccoN (LW136_03605): cytochrome-c oxidase, cbb3-type subunit I [K00404; EC 7.1.1.9]
- ccoN (LW136_10390): cytochrome-c oxidase, cbb3-type subunit I [K00404; EC 7.1.1.9]
- ccoN (LW136_10405): cytochrome-c oxidase, cbb3-type subunit I [K00404; EC 7.1.1.9]
- ccoO (LW136_10385): cytochrome-c oxidase, cbb3-type subunit II [K00405]
- ccoO (LW136_10400): cytochrome-c oxidase, cbb3-type subunit II [K00405]
- ccoP (LW136_10375): cytochrome-c oxidase, cbb3-type subunit III [K00406]
- ccoP (LW136_10395): cytochrome-c oxidase, cbb3-type subunit III [K00406]
- LW136_10380: CcoQ/FixQ family Cbb3-type cytochrome c oxidase assembly chaperone [K00407]
- petA (LW136_16960): ubiquinol-cytochrome c reductase iron-sulfur subunit [K00411; EC 7.1.1.8]
- LW136_16955: cytochrome bc complex cytochrome b subunit [K00412]
- LW136_16950: cytochrome c1 [K00413]
- cydX (LW136_07615): cytochrome bd-I oxidase subunit CydX [K00424; EC 7.1.1.7]
- LW136_22175: fatty acid desaturase [K00507; EC 1.14.19.1]
- atpB (LW136_22690): F0F1 ATP synthase subunit [K02108]
- atpE (LW136_22685): F0F1 ATP synthase subunit [K02110]
- atpA (LW136_22670): F0F1 ATP synthase subunit alpha [K02111; EC 7.1.2.2, 7.2.2.1]
- atpD (LW136_22660): F0F1 ATP synthase subunit beta [K02112; EC 7.1.2.2, 7.2.2.1]
- LW136_22675: F0F1 ATP synthase subunit delta [K02113]
- LW136_22655: F0F1 ATP synthase subunit epsilon [K02114]
- atpG (LW136_22665): F0F1 ATP synthase subunit gamma [K02115]
- LW136_22355: cytochrome c oxidase assembly protein [K02258]
- ctaD (LW136_22350): cytochrome c oxidase subunit I [K02274; EC 7.1.1.9]
- coxB (LW136_10450): cytochrome c oxidase subunit II [K02275; EC 7.1.1.9]
- coxB (LW136_22345): cytochrome c oxidase subunit II [K02275; EC 7.1.1.9]
- LW136_22360: cytochrome c oxidase subunit 3 [K02276; EC 7.1.1.9]
- waaC (LW136_02185): lipopolysaccharide heptosyltransferase I [K02841; EC 2.4.99.23]
- waaF (LW136_02180): lipopolysaccharide heptosyltransferase II [K02843; EC 2.4.99.24]
- LW136_02190: glycosyltransferase family 4 protein [K02844; EC 2.4.1.-]
- rfaP (LW136_02195): lipopolysaccharide core heptose(I) kinase RfaP [K02848; EC 2.7.1.235]
- LW136_16890: penicillin-binding protein 2 [K03587; EC 3.4.16.4]
- mtgA (LW136_01375): monofunctional biosynthetic peptidoglycan transglycosylase [K03814; EC 2.4.99.28]
- LW136_03130: NAD(P)/FAD-dependent oxidoreductase [K03885; EC 1.6.5.9]
- mrcB (LW136_04935): penicillin-binding protein 1B [K05365; EC 2.4.99.28, 3.4.16.4]
- LW136_19475: penicillin-binding protein 1A [K05366; EC 2.4.99.28, 3.4.16.4]
- mrdA (LW136_02480): penicillin-binding protein 2 [K05515; EC 3.4.16.4]
- LW136_02500: D-alanyl-D-alanine carboxypeptidase [K07258; EC 3.4.16.4]
- dacB (LW136_13440): D-alanyl-D-alanine carboxypeptidase/D-alanyl-D-alanine-endopeptidase [K07259; EC 3.4.16.4, 3.4.21.-]
- LW136_01130: cache domain-containing protein [K08738]
- LW136_03665: c-type cytochrome [K08738]
- ctaD (LW136_10445): cytochrome c oxidase subunit I [K15408; EC 7.1.1.9]
- LW136_15160: SCP2 sterol-binding domain-containing protein [K24843]
- LW136_14805: NAD(P)-dependent oxidoreductase [K28561; EC 1.-.-.-]
- LW136_20240: fumarylacetoacetate hydrolase family protein [K29029; EC 5.3.2.2]

Modules complete in this genome:
- Valine/isoleucine biosynthesis, pyruvate => valine / 2-oxobutanoate => isoleucine (M00019)
- Serine biosynthesis, glycerate-3P => serine (M00020)
- Cysteine biosynthesis, serine => cysteine (M00021)
- Shikimate pathway, phosphoenolpyruvate + erythrose-4P => chorismate (M00022)
- Tryptophan biosynthesis, chorismate => tryptophan (M00023)
- Phenylalanine biosynthesis, chorismate => phenylpyruvate => phenylalanine (M00024)
- Riboflavin biosynthesis, plants and bacteria, GTP => riboflavin/FMN/FAD (M00125)
- Tetrahydrofolate biosynthesis, GTP => THF (M00126)
- C10-C20 isoprenoid biosynthesis, bacteria (M00364)
- Histidine biosynthesis, PRPP => histidine (M00026)
- Ornithine biosynthesis, glutamate => ornithine (M00028)
- De novo purine biosynthesis, PRPP + glutamine => IMP (M00048)
- Adenine ribonucleotide biosynthesis, IMP => ADP,ATP (M00049)
- Guanine ribonucleotide biosynthesis, IMP => GDP,GTP (M00050)
- Pyrimidine ribonucleotide biosynthesis, UMP => UDP/UTP,CDP/CTP (M00052)
- Cytochrome c oxidase, cbb3-type (M00156)
- Ectoine biosynthesis, aspartate => ectoine (M00033)
- Deoxyribonucleotide biosynthesis, ADP/GDP/CDP/UDP => dATP/dGTP/dCTP/dUTP (M00053)
- Methionine salvage pathway (M00034)
- Tyrosine biosynthesis, chorismate => arogenate => tyrosine (M00040)
- beta-Oxidation, acyl-CoA synthesis (M00086)
- CMP-KDO biosynthesis, ribulose-5P => CMP-KDO (M00063)
- Cytochrome bd ubiquinol oxidase (M00153)
- Tyrosine degradation, tyrosine => homogentisate (M00044)
- Succinate dehydrogenase, prokaryotes (M00149)
- Citrate cycle, first carbon oxidation, oxaloacetate => 2-oxoglutarate (M00010)
- Citrate cycle, second carbon oxidation, 2-oxoglutarate => oxaloacetate (M00011)
- Glycolysis, core module involving three-carbon compounds (M00002)
- Gluconeogenesis, oxaloacetate => fructose-6P (M00003)
- PRPP biosynthesis, ribose-5P => PRPP (M00005)
- Glycolysis (Embden-Meyerhof pathway), glucose => pyruvate (M00001)
- NAD biosynthesis, aspartate => quinolinate => NAD (M00115)
- Ubiquinone biosynthesis, prokaryotes, chorismate (+ polyprenyl-PP) => ubiquinol (M00117)
- Glutathione biosynthesis, glutamate => glutathione (M00118)
- Pantothenate biosynthesis, valine/L-aspartate => pantothenate (M00119)
- Pentose phosphate pathway, non-oxidative phase, fructose-6P => ribose-5P (M00007)
- Entner-Doudoroff pathway, glucose-6P => glyceraldehyde-3P + pyruvate (M00008)
- Citrate cycle (TCA cycle, Krebs cycle) (M00009)
- Proline biosynthesis, glutamate => proline (M00015)
- Lysine biosynthesis, succinyl-DAP pathway, aspartate => lysine (M00016)
- Threonine biosynthesis, aspartate => homoserine => threonine (M00018)
- Coenzyme A biosynthesis, pantothenate => CoA (M00120)
- Heme biosynthesis, plants and bacteria, glutamate => heme (M00121)
- Cobalamin biosynthesis, cobyrinate a,c-diamide => cobalamin (M00122)
- Biotin biosynthesis, pimeloyl-ACP/CoA => biotin (M00123)
- Pyridoxal phosphate biosynthesis, erythrose-4P => pyridoxal-P (M00124)
- C5 isoprenoid biosynthesis, non-mevalonate pathway (M00096)
- Lycopene biosynthesis, geranylgeranyl-PP => lycopene (M00097)
- Assimilatory sulfate reduction, sulfate => H2S (M00176)
- Denitrification, nitrate => nitrogen (M00529)
- Cytochrome bc1 complex respiratory unit (M00151)
- Cytochrome c oxidase, prokaryotes (M00155)
- UDP-Glc biosynthesis, Glc => UDP-Glc (M00549)
- Betaine biosynthesis, choline => betaine (M00555)
- Glycine cleavage system (M00621)
- Assimilatory nitrate reduction, nitrate => ammonia (M00531)
- Dissimilatory nitrate reduction, nitrate => ammonia (M00530)
- Benzoate degradation, benzoate => catechol / methylbenzoate => methylcatechol (M00551)
- Catechol ortho-cleavage, catechol => 3-oxoadipate (M00568)
- Isoleucine biosynthesis, threonine => 2-oxobutanoate => isoleucine (M00570)
- Pimeloyl-ACP biosynthesis, BioC-BioH pathway, malonyl-ACP => pimeloyl-ACP (M00572)
- F-type ATPase, prokaryotes and chloroplasts (M00157)
- Phosphate acetyltransferase-acetate kinase pathway, acetyl-CoA => acetate (M00579)
- Leucine biosynthesis, 2-oxoisovalerate => 2-oxoisocaproate (M00432)
- Fatty acid biosynthesis, elongation (M00083)
- Pyruvate oxidation, pyruvate => acetyl-CoA (M00307)
- beta-Oxidation (M00087)
- Phosphatidylethanolamine (PE) biosynthesis, PA => PS => PE (M00093)
- Arginine biosynthesis, ornithine => arginine (M00844)
- Siroheme biosynthesis, glutamyl-tRNA => siroheme (M00846)
- Glycogen degradation, glycogen => glucose-6P (M00855)
- dTDP-L-Rha biosynthesis, Glc-1P => dTDP-L-Rha (M00793)
- Lipoic acid biosynthesis, plants and bacteria, octanoyl-ACP => dihydrolipoyl-E2/H (M00881)
- Molybdenum cofactor biosynthesis, GTP => molybdenum cofactor (M00880)
- Pyrimidine deoxyribonucleotide biosynthesis, UDP => dTTP (M00938)
- Pyrimidine degradation, uracil => 3-hydroxypropanoate (M00939)
- UDP-L-FucNAc biosynthesis, UDP-GlcNAc => UDP-L-FucNAc (M00923)
- Proline degradation, proline => glutamate (M00970)
- Guanine ribonucleotide degradation, GMP => Urate (M00959)
- UDP-GlcNAc biosynthesis, prokaryotes, Fru-6P => UDP-GlcNAc (M00909)
- Adenine ribonucleotide degradation, AMP => Urate (M00958)
- Ubiquinone biosynthesis, O2-independent, prokaryotes, chorismate (+ polyprenyl-PP) => ubiquinol (M00989)
- UDP-MurNAc biosynthesis, Fru-6P => UDP-MurNAc (M00995)
- Deferoxamine biosynthesis, lysine => deferoxamine E/B (M01053)
- PreQ1 biosynthesis, GTP => 7-Aminomethyl-7-deazaguanine (M00988)
- UDP-QuiNAc biosynthesis, UDP-GlcNAc => UDP-QuiNAc (M01009)
- UDP-MurNAc biosynthesis, anhMurNAc => UDP-MurNAc (M00996)
- UDP-Galf biosynthesis, UDP-Glc => UDP-Galf (M01004)
- Zeaxanthin biosynthesis, lycopene => beta-carotene => zeaxanthin (M01045)
- Methylcitrate cycle (M00982)
- GDP-Man biosynthesis, Fru-6P => GDP-Man (M01000)
